Microbial metabolism in diverse environments - Neisseria lisongii
KEGG pathway nls01120
Organism: Neisseria lisongii (Prokaryotes > Bacteria > Betaproteobacteria > Neisseria)
Genes are placed on KEGG's reference pathway by orthology. The organism may not use every step.
Class: Pathway map

## Pentose phosphate pathway (Pentose phosphate cycle) (module M00004, complete in this genome)
Step 1: beta-D-Glucose 6-phosphate <=> D-Glucono-1,5-lactone 6-phosphate. beta-D-Glucose 6-phosphate + NADP+ <=> D-Glucono-1,5-lactone 6-phosphate + NADPH + H+ (R02736, EC 1.1.1.363, 1.1.1.49). Catalysed by glucose-6-phosphate 1-dehydrogenase: zwf (PJU73_05100). Alternatively: beta-D-Glucose 6-phosphate + NAD+ <=> D-Glucono-1,5-lactone 6-phosphate + NADH + H+ (R10907, EC 1.1.1.363). Catalysed by glucose-6-phosphate 1-dehydrogenase: zwf.
Step 2: D-Glucono-1,5-lactone 6-phosphate <=> 6-Phospho-D-gluconate. D-Glucono-1,5-lactone 6-phosphate + H2O <=> 6-Phospho-D-gluconate (R02035, EC 3.1.1.31). Catalysed by 6-phosphogluconolactonase: pgl (PJU73_05095).
Step 3: 6-Phospho-D-gluconate <=> D-Ribulose 5-phosphate. 6-Phospho-D-gluconate + NADP+ <=> D-Ribulose 5-phosphate + CO2 + NADPH + H+ (R01528, EC 1.1.1.44). Catalysed by 6-phosphogluconate dehydrogenase: gnd (PJU73_08190). Alternatively: 6-Phospho-D-gluconate + NAD+ <=> D-Ribulose 5-phosphate + CO2 + NADH + H+ (R10221, EC 1.1.1.343). Catalysed by 6-phosphogluconate dehydrogenase: gnd.
Step 4: D-Ribulose 5-phosphate <=> D-Xylulose 5-phosphate (R01529, EC 5.1.3.1). Catalysed by ribulose-phosphate 3-epimerase: rpe (PJU73_03955).
Step 5: From the product of step 3: D-Ribulose 5-phosphate <=> D-Ribose 5-phosphate. D-Ribose 5-phosphate <=> D-Ribulose 5-phosphate (R01056, EC 5.3.1.6). Catalysed by ribose 5-phosphate isomerase A: rpiA (PJU73_03655).
Step 6: D-Ribose 5-phosphate + D-Xylulose 5-phosphate <=> Sedoheptulose 7-phosphate + D-Glyceraldehyde 3-phosphate. Sedoheptulose 7-phosphate + D-Glyceraldehyde 3-phosphate <=> D-Ribose 5-phosphate + D-Xylulose 5-phosphate (R01641, EC 2.2.1.1). Catalysed by transketolase: tkt (PJU73_02770).
Step 7: Sedoheptulose 7-phosphate + D-Glyceraldehyde 3-phosphate <=> D-Erythrose 4-phosphate + D-Fructose 6-phosphate (R08575, EC 2.2.1.2). Catalysed by transaldolase: tal (PJU73_06510).
Step 8: D-Erythrose 4-phosphate + D-Xylulose 5-phosphate <=> D-Fructose 6-phosphate + D-Glyceraldehyde 3-phosphate. D-Fructose 6-phosphate + D-Glyceraldehyde 3-phosphate <=> D-Erythrose 4-phosphate + D-Xylulose 5-phosphate (R01067, EC 2.2.1.1). Catalysed by transketolase: tkt.
Step 9: D-Fructose 6-phosphate <=> alpha-D-Glucose 6-phosphate. alpha-D-Glucose 6-phosphate <=> D-Fructose 6-phosphate (R13199, EC 5.3.1.9). Catalysed by glucose-6-phosphate isomerase: pgi (PJU73_09410).
Step 10: alpha-D-Glucose 6-phosphate <=> beta-D-Glucose 6-phosphate (R02739, EC 5.3.1.9). Catalysed by glucose-6-phosphate isomerase: pgi.

## Methylcitrate cycle (module M00982, complete in this genome)
Step 1: Oxaloacetate + Propanoyl-CoA <=> 2-Methylcitrate. 2-Methylcitrate + CoA <=> Propanoyl-CoA + Oxaloacetate + H2O (R00931, EC 2.3.3.5). Catalysed by 2-methylcitrate synthase: prpC (PJU73_00670).
Step 2: 2-Methylcitrate <=> 2-Methyl-trans-aconitate. 2-Methylcitrate <=> 2-Methyl-trans-aconitate + H2O (R11263, EC 4.2.1.117). Catalysed by 2-methylcitrate dehydratase (2-methyl-trans-aconitate forming): acnD (PJU73_00675).
Step 3: 2-Methyl-trans-aconitate <=> (Z)-But-2-ene-1,2,3-tricarboxylate (R11264, EC 5.3.3.-). Catalysed by 2-methylaconitate isomerase: prpF (PJU73_00685).
Step 4: (Z)-But-2-ene-1,2,3-tricarboxylate <=> (2S,3R)-3-Hydroxybutane-1,2,3-tricarboxylate. (2S,3R)-3-Hydroxybutane-1,2,3-tricarboxylate <=> (Z)-But-2-ene-1,2,3-tricarboxylate + H2O (R04425, EC 4.2.1.99). Catalysed by aconitate hydratase 2 / 2-methylisocitrate dehydratase: acnB (PJU73_04940).
Step 5: (2S,3R)-3-Hydroxybutane-1,2,3-tricarboxylate <=> Succinate. (2S,3R)-3-Hydroxybutane-1,2,3-tricarboxylate <=> Pyruvate + Succinate (R00409, EC 4.1.3.30). Catalysed by methylisocitrate lyase: prpB (PJU73_00665).
Step 6: Succinate <=> Fumarate. Quinone + Succinate <=> Hydroquinone + Fumarate (R02164, EC 1.3.5.1). Catalysed by succinate dehydrogenase flavoprotein subunit: sdhA (PJU73_05835); succinate dehydrogenase iron-sulfur subunit: PJU73_05830; succinate dehydrogenase cytochrome b subunit: sdhC (PJU73_05845); succinate dehydrogenase membrane anchor subunit: sdhD (PJU73_05840).
Step 7: Fumarate <=> (S)-Malate. (S)-Malate <=> Fumarate + H2O (R01082, EC 4.2.1.2). Catalysed by fumarate hydratase, class I: PJU73_04720.
Step 8: (S)-Malate <=> Oxaloacetate. (S)-Malate + NAD+ <=> Oxaloacetate + NADH + H+ (R00342, EC 1.1.1.37). Catalysed by malate dehydrogenase: PJU73_01585. Alternatively: (S)-Malate + Quinone <=> Oxaloacetate + Hydroquinone (R00361, EC 1.1.5.4). Catalysed by malate dehydrogenase (quinone): PJU73_07700.

## Entner-Doudoroff pathway, glucose-6P => glyceraldehyde-3P + pyruvate (module M00008, complete in this genome)
Step 1: beta-D-Glucose 6-phosphate <=> D-Glucono-1,5-lactone 6-phosphate. Reaction R02736 (zwf), as in step 1 of module M00004.
Step 2: D-Glucono-1,5-lactone 6-phosphate <=> 6-Phospho-D-gluconate. Reaction R02035 (pgl), as in step 2 of module M00004.
Step 3: 6-Phospho-D-gluconate <=> 2-Dehydro-3-deoxy-6-phospho-D-gluconate. 6-Phospho-D-gluconate <=> 2-Dehydro-3-deoxy-6-phospho-D-gluconate + H2O (R02036, EC 4.2.1.12). Catalysed by phosphogluconate dehydratase: edd (PJU73_05105).
Step 4: 2-Dehydro-3-deoxy-6-phospho-D-gluconate <=> D-Glyceraldehyde 3-phosphate + Pyruvate (R05605, EC 4.1.2.14). Catalysed by 2-dehydro-3-deoxyphosphogluconate aldolase / (4S)-4-hydroxy-2-oxoglutarate aldolase: PJU73_05110.

## Reductive pentose phosphate cycle (Calvin cycle) (module M00165, partly present)
Step 1: CO2 + D-Ribulose 1,5-bisphosphate <=> 3-Phospho-D-glycerate. Reaction R00024. No gene is listed for this step.
Step 2: 3-Phospho-D-glycerate <=> 3-Phospho-D-glyceroyl phosphate. ATP + 3-Phospho-D-glycerate <=> ADP + 3-Phospho-D-glyceroyl phosphate (R01512, EC 2.7.2.3). Catalysed by phosphoglycerate kinase: PJU73_08310.
Step 3: 3-Phospho-D-glyceroyl phosphate <=> D-Glyceraldehyde 3-phosphate. D-Glyceraldehyde 3-phosphate + Orthophosphate + NAD+ <=> 3-Phospho-D-glyceroyl phosphate + NADH + H+ (R01061, EC 1.2.1.12). Catalysed by glyceraldehyde 3-phosphate dehydrogenase (phosphorylating): gap (PJU73_08205), gap (PJU73_09210).
Step 4: D-Glyceraldehyde 3-phosphate <=> Glycerone phosphate (R01015, EC 5.3.1.1). Catalysed by triosephosphate isomerase (TIM): tpiA (PJU73_00260).
Step 5: D-Glyceraldehyde 3-phosphate + Glycerone phosphate <=> D-Fructose 1,6-bisphosphate. D-Fructose 1,6-bisphosphate <=> Glycerone phosphate + D-Glyceraldehyde 3-phosphate (R01068, EC 4.1.2.13). Catalysed by fructose-bisphosphate aldolase, class II: fba (PJU73_07035).
Step 6: D-Fructose 1,6-bisphosphate <=> D-Fructose 6-phosphate. D-Fructose 1,6-bisphosphate + H2O <=> D-Fructose 6-phosphate + Orthophosphate (R00762, EC 3.1.3.11). Catalysed by fructose-1,6-bisphosphatase I: PJU73_03425.
Step 7: D-Fructose 6-phosphate + D-Glyceraldehyde 3-phosphate <=> D-Erythrose 4-phosphate + D-Xylulose 5-phosphate. Reaction R01067 (tkt), as in step 8 of module M00004.
Step 8: D-Erythrose 4-phosphate + Glycerone phosphate <=> Sedoheptulose 1,7-bisphosphate. Sedoheptulose 1,7-bisphosphate <=> Glycerone phosphate + D-Erythrose 4-phosphate (R01829, EC 4.1.2.13). Catalysed by fructose-bisphosphate aldolase, class II: fba.
Step 9: From the product of step 7: D-Erythrose 4-phosphate + D-Fructose 6-phosphate <=> Sedoheptulose 7-phosphate + D-Glyceraldehyde 3-phosphate. Reaction R08575 (tal), as in step 7 of module M00004.
Step 10: From the product of step 8: Sedoheptulose 1,7-bisphosphate <=> Sedoheptulose 7-phosphate. Reaction R01845. No gene is listed for this step.
Step 11: Sedoheptulose 7-phosphate + D-Glyceraldehyde 3-phosphate <=> D-Ribose 5-phosphate + D-Xylulose 5-phosphate. Reaction R01641 (tkt), as in step 6 of module M00004.
Step 12: D-Ribose 5-phosphate <=> D-Ribulose 5-phosphate. Reaction R01056 (rpiA), as in step 5 of module M00004.
Step 13: From the product of step 11: D-Xylulose 5-phosphate <=> D-Ribulose 5-phosphate. Reaction R01529 (rpe), as in step 4 of module M00004.
Step 14: D-Ribulose 5-phosphate <=> D-Ribulose 1,5-bisphosphate. Reaction R01523. No gene is listed for this step.

## Reductive citrate cycle (Arnon-Buchanan cycle) (module M00173, partly present)
Step 1: Acetyl-CoA <=> Pyruvate. Reaction R01196 or R10866. No gene is listed for this step.
Step 2: Pyruvate <=> Phosphoenolpyruvate. ATP + Pyruvate + H2O <=> AMP + Phosphoenolpyruvate + Orthophosphate (R00199, EC 2.7.9.2). Catalysed by pyruvate, water dikinase: ppsA (PJU73_02285).
Step 3: Phosphoenolpyruvate <=> Oxaloacetate. Orthophosphate + Oxaloacetate <=> H2O + Phosphoenolpyruvate + CO2 (R00345, EC 4.1.1.31). Catalysed by phosphoenolpyruvate carboxylase: ppc (PJU73_07125).
Step 4: Oxaloacetate <=> (S)-Malate. Reaction R00342 (PJU73_01585), as in step 8 of module M00982.
Step 5: (S)-Malate <=> Fumarate. Reaction R01082 (PJU73_04720), as in step 7 of module M00982.
Step 6: Fumarate <=> Succinate. Reaction R02164 (sdhA, PJU73_05830, sdhC, sdhD), as in step 6 of module M00982.
Step 7: Succinate <=> Succinyl-CoA. Reaction R00405. No gene is listed for this step.
Step 8: Succinyl-CoA <=> 2-Oxoglutarate. Reaction R01197. No gene is listed for this step.
Step 9: 2-Oxoglutarate <=> Isocitrate. Isocitrate + NADP+ <=> 2-Oxoglutarate + CO2 + NADPH + H+ (R00267, EC 1.1.1.42). Catalysed by isocitrate dehydrogenase: PJU73_05990.
Step 10: Isocitrate <=> cis-Aconitate. Isocitrate <=> cis-Aconitate + H2O (R01900, EC 4.2.1.3). Catalysed by aconitate hydratase 2 / 2-methylisocitrate dehydratase: acnB.
Step 11: cis-Aconitate <=> Citrate. Citrate <=> cis-Aconitate + H2O (R01325, EC 4.2.1.3). Catalysed by aconitate hydratase 2 / 2-methylisocitrate dehydratase: acnB.
Step 12: Citrate <=> (3S)-Citryl-CoA. Reaction R01322. No gene is listed for this step.
Step 13: (3S)-Citryl-CoA <=> Oxaloacetate + Acetyl-CoA. Reaction R00354. No gene is listed for this step.

## Formaldehyde assimilation, serine pathway (module M00346, partly present)
Step 1: Glycine <=> L-Serine. 5,10-Methylenetetrahydrofolate + Glycine + H2O <=> Tetrahydrofolate + L-Serine (R00945, EC 2.1.2.1). Catalysed by glycine hydroxymethyltransferase: PJU73_03455.
Step 2: L-Serine <=> Hydroxypyruvate. Reaction R00588. No gene is listed for this step.
Step 3: Hydroxypyruvate <=> D-Glycerate. D-Glycerate + NAD+ <=> Hydroxypyruvate + NADH + H+ (R01388, EC 1.1.1.29). Catalysed by glycerate dehydrogenase: PJU73_08165.
Step 4: D-Glycerate <=> 2-Phospho-D-glycerate. D-Glycerate + ATP <=> 2-Phospho-D-glycerate + ADP (R08572, EC 2.7.1.165). Catalysed by glycerate 2-kinase: PJU73_02560.
Step 5: 2-Phospho-D-glycerate <=> Phosphoenolpyruvate. 2-Phospho-D-glycerate <=> Phosphoenolpyruvate + H2O (R00658, EC 4.2.1.11). Catalysed by enolase 1/2/3: eno (PJU73_03875).
Step 6: Phosphoenolpyruvate <=> Oxaloacetate. Reaction R00345 (ppc), as in step 3 of module M00173.
Step 7: Oxaloacetate <=> (S)-Malate. Reaction R00342 (PJU73_01585), as in step 8 of module M00982.
Step 8: (S)-Malate <=> L-Malyl-CoA. Reaction R01256. No gene is listed for this step.
Step 9: L-Malyl-CoA <=> Glyoxylate. Reaction R00473. No gene is listed for this step.
Step 10: Glyoxylate <=> Glycine. Reaction R00588. No gene is listed for this step.

## Denitrification, nitrate => nitrogen (module M00529, partly present)
Step 1: Nitrate <=> Nitrite. Reaction R00798. No gene is listed for this step.
Step 2: Nitrite <=> Nitric oxide. Nitric oxide + H2O + Ferricytochrome c <=> Nitrite + Ferrocytochrome c + H+ (R00783, EC 1.7.2.1). Catalysed by nitrite reductase (NO-forming): nirK (PJU73_01920). Alternatively: Nitric oxide + H2O + Oxidized azurin <=> Nitrite + Reduced azurin + H+ (R00785, EC 1.7.2.1). Catalysed by nitrite reductase (NO-forming): nirK.
Step 3: Nitric oxide <=> Nitrous oxide. 2 Nitric oxide + 2 Ferrocytochrome c + 2 H+ <=> Nitrous oxide + 2 Ferricytochrome c + H2O (R00294, EC 1.7.2.5). Catalysed by nitric oxide reductase subunit B: PJU73_01915.
Step 4: Nitrous oxide <=> Nitrogen. Nitrogen + 2 Ferricytochrome c + H2O <=> Nitrous oxide + 2 Ferrocytochrome c + 2 H+ (R02804, EC 1.7.2.4). Catalysed by nitrous-oxide reductase: nosZ (PJU73_01205).

## Lysine degradation, bacteria, L-lysine => succinate (module M00956, partly present)
Step 1: L-Lysine <=> Cadaverine. Reaction R00462. No gene is listed for this step.
Step 2: Cadaverine <=> 5-Aminopentanal. Reaction R12214. No gene is listed for this step.
Step 3: 5-Aminopentanal <=> 5-Aminopentanoate. Reaction R12215. No gene is listed for this step.
Step 4: 5-Aminopentanoate <=> 5-Oxopentanoate. 5-Aminopentanoate + 2-Oxoglutarate <=> 5-Oxopentanoate + L-Glutamate (R02274, EC 2.6.1.48). Catalysed by 4-aminobutyrate aminotransferase / (S)-3-amino-2-methylpropionate transaminase / 5-aminovalerate transaminase: gabT (PJU73_06995).
Step 5: 5-Oxopentanoate <=> Glutarate. 5-Oxopentanoate + NAD+ + H2O <=> Glutarate + NADH + H+ (R02401, EC 1.2.1.20). Catalysed by succinate-semialdehyde dehydrogenase / glutarate-semialdehyde dehydrogenase: PJU73_04835, PJU73_06990.
Step 6: Glutarate + 2-Oxoglutarate <=> (S)-2-Hydroxyglutarate + Succinate. Glutarate + 2-Oxoglutarate + Oxygen <=> (S)-2-Hydroxyglutarate + Succinate + CO2 (R12216, EC 1.14.11.64). Catalysed by glutarate dioxygenase: glaH (PJU73_07010).
Step 7: (S)-2-Hydroxyglutarate <=> 2-Oxoglutarate. (S)-2-Hydroxyglutarate + Quinone <=> 2-Oxoglutarate + Hydroquinone (R12217, EC 1.1.5.13). Catalysed by (S)-2-hydroxyglutarate dehydrogenase: lhgO (PJU73_07015).

## Assimilatory sulfate reduction, sulfate => H2S (module M00176, partly present)
Step 1: Sulfate <=> Adenylyl sulfate. ATP + Sulfate <=> Diphosphate + Adenylyl sulfate (R00529, EC 2.7.7.4). Catalysed by sulfate adenylyltransferase subunit 1: PJU73_04290; sulfate adenylyltransferase subunit 2: cysD (PJU73_03600).
Step 2: Adenylyl sulfate <=> 3'-Phosphoadenylyl sulfate. Reaction R00509. No gene is listed for this step.
Step 3: 3'-Phosphoadenylyl sulfate <=> Sulfite. Thioredoxin + 3'-Phosphoadenylyl sulfate <=> Thioredoxin disulfide + Sulfite + Adenosine 3',5'-bisphosphate (R02021, EC 1.8.4.8). Catalysed by phosphoadenosine phosphosulfate reductase: PJU73_03225.
Step 4: Sulfite <=> Hydrogen sulfide. Hydrogen sulfide + 3 NADP+ + 3 H2O <=> Sulfite + 3 NADPH + 3 H+ (R00858, EC 1.8.1.2). Catalysed by sulfite reductase (NADPH) flavoprotein alpha-component: PJU73_05035; sulfite reductase (NADPH) hemoprotein beta-component: cysI (PJU73_05005).

## Further reactions
* Acetyl-CoA <=> Malonyl-CoA. ATP + Acetyl-CoA + HCO3- <=> ADP + Orthophosphate + Malonyl-CoA (R00742, EC 6.4.1.2). Catalysed by acetyl-CoA carboxylase, biotin carboxylase subunit: accC (PJU73_06155); acetyl-CoA carboxylase carboxyl transferase subunit alpha: PJU73_01705; acetyl-CoA carboxylase carboxyl transferase subunit beta: accD (PJU73_05175); acetyl-CoA carboxylase biotin carboxyl carrier protein: accB (PJU73_06150).
* 2-Hydroxymuconate <=> gamma-Oxalocrotonate (R03966, EC 5.3.2.6). Catalysed by 4-oxalocrotonate tautomerase: PJU73_02545, PJU73_02825.
* 2-Hydroxy-5-methyl-cis,cis-muconate <=> 2-Oxo-5-methyl-cis-muconate (R05389, EC 5.3.2.6). Catalysed by 4-oxalocrotonate tautomerase: PJU73_02545, PJU73_02825.
* Oxaloacetate + Acetyl-CoA <=> Citrate. Citrate + CoA <=> Acetyl-CoA + H2O + Oxaloacetate (R00351, EC 2.3.3.1, 2.3.3.5). Catalysed by citrate synthase: gltA (PJU73_05820); 2-methylcitrate synthase: prpC.
* Isocitrate <=> Oxalosuccinate. Isocitrate + NADP+ <=> Oxalosuccinate + NADPH + H+ (R01899, EC 1.1.1.42). Catalysed by isocitrate dehydrogenase: PJU73_05990.
* Oxalosuccinate <=> 2-Oxoglutarate. Oxalosuccinate <=> 2-Oxoglutarate + CO2 (R00268, EC 1.1.1.42). Catalysed by isocitrate dehydrogenase: PJU73_05990.
* 2-Oxoglutarate <=> L-Glutamate. L-Glutamate + NADP+ + H2O <=> 2-Oxoglutarate + Ammonia + NADPH + H+ (R00248, EC 1.4.1.4). Catalysed by glutamate dehydrogenase (NADP+): gdhA (PJU73_00650).
* Acetate <=> Acetyl phosphate. ATP + Acetate <=> ADP + Acetyl phosphate (R00315, EC 2.7.2.1). Catalysed by acetate kinase: PJU73_02260.
* Formate + Tetrahydrofolate <=> 10-Formyltetrahydrofolate. Tetrahydrofolate + Formate + ATP <=> ADP + Orthophosphate + 10-Formyltetrahydrofolate (R00943, EC 6.3.4.3). Catalysed by formate--tetrahydrofolate ligase: PJU73_06355.
* 10-Formyltetrahydrofolate <=> 5,10-Methenyltetrahydrofolate. 5,10-Methenyltetrahydrofolate + H2O <=> 10-Formyltetrahydrofolate + H+ (R01655, EC 3.5.4.9). Catalysed by methylenetetrahydrofolate dehydrogenase (NADP+) / methenyltetrahydrofolate cyclohydrolase: folD (PJU73_09220).
* 5,10-Methenyltetrahydrofolate <=> 5,10-Methylenetetrahydrofolate. 5,10-Methylenetetrahydrofolate + NADP+ <=> 5,10-Methenyltetrahydrofolate + NADPH (R01220, EC 1.5.1.5). Catalysed by methylenetetrahydrofolate dehydrogenase (NADP+) / methenyltetrahydrofolate cyclohydrolase: folD.
* 5,10-Methylenetetrahydrofolate <=> 5-Methyltetrahydrofolate. 5-Methyltetrahydrofolate + NAD+ <=> 5,10-Methylenetetrahydrofolate + NADH + H+ (R07168, EC 1.5.1.54). Catalysed by methylenetetrahydrofolate reductase (NADH): metF (PJU73_02985).
* (2R)-3-Sulfolactate <=> 3-Sulfopyruvate. (2R)-3-Sulfolactate + NAD+ <=> 3-Sulfopyruvate + NADH + H+ (R07136, EC 1.1.1.37). Catalysed by malate dehydrogenase: PJU73_01585.
* L-Aspartate <=> 4-Phospho-L-aspartate. ATP + L-Aspartate <=> ADP + 4-Phospho-L-aspartate (R00480, EC 2.7.2.4). Catalysed by aspartate kinase: PJU73_05310.
* 4-Phospho-L-aspartate <=> L-Aspartate 4-semialdehyde. L-Aspartate 4-semialdehyde + Orthophosphate + NADP+ <=> 4-Phospho-L-aspartate + NADPH + H+ (R02291, EC 1.2.1.11). Catalysed by aspartate-semialdehyde dehydrogenase: asd (PJU73_06475).
* (S)-Malate <=> Pyruvate + CO2. (S)-Malate + NADP+ <=> Pyruvate + CO2 + NADPH + H+ (R00216, EC 1.1.1.40). Catalysed by malate dehydrogenase (oxaloacetate-decarboxylating)(NADP+): PJU73_03465.
* Glycolate <=> Glyoxylate. Glycolate + NAD+ <=> Glyoxylate + NADH + H+ (R00717, EC 1.1.1.29). Catalysed by glycerate dehydrogenase: PJU73_08165.
* Succinate <=> Succinyl-CoA. Succinyl-CoA + Acetate <=> Acetyl-CoA + Succinate (R10343, EC 2.8.3.18). Catalysed by succinyl-CoA:acetate CoA-transferase: PJU73_05680.
* Pyruvate <=> Phosphoenolpyruvate. ATP + Pyruvate <=> ADP + Phosphoenolpyruvate (R00200, EC 2.7.1.40). Catalysed by pyruvate kinase: pyk (PJU73_09030).
* Pyruvate <=> Acetyl-CoA. Pyruvate + CoA + NAD+ <=> Acetyl-CoA + CO2 + NADH + H+ (R00209, EC 1.2.1.104). Catalysed by pyruvate dehydrogenase E1 component: aceE (PJU73_03290); dihydrolipoyl dehydrogenase: lpdA (PJU73_03300), PJU73_04865, lpdA (PJU73_05805); pyruvate dehydrogenase E2 component (dihydrolipoyllysine-residue acetyltransferase): aceF (PJU73_03295).
* Succinate semialdehyde <=> Succinate. Succinate semialdehyde + NAD+ + H2O <=> Succinate + NADH + H+ (R00713, EC 1.2.1.16, 1.2.1.24). Catalysed by succinate-semialdehyde dehydrogenase / glutarate-semialdehyde dehydrogenase: PJU73_04835, PJU73_06990; succinate-semialdehyde dehydrogenase: PJU73_02945.
* Succinate semialdehyde <=> Succinate. Succinate semialdehyde + NADP+ + H2O <=> Succinate + NADPH + H+ (R00714, EC 1.2.1.16, 1.2.1.79). Catalysed by succinate-semialdehyde dehydrogenase / glutarate-semialdehyde dehydrogenase: PJU73_04835, PJU73_06990; succinate-semialdehyde dehydrogenase: PJU73_02945.
* L-Glutamate <=> 2-Oxoglutarate. L-Glutamate + NAD+ + H2O <=> 2-Oxoglutarate + Ammonia + NADH + H+ (R00243, EC 1.4.1.2). Catalysed by glutamate dehydrogenase: PJU73_06265.
* 2-Oxoglutarate <=> Succinyl-CoA. 2-Oxoglutarate + CoA + NAD+ <=> Succinyl-CoA + CO2 + NADH + H+ (R08549, EC 1.2.1.105). Catalysed by 2-oxoglutarate dehydrogenase E1 component: PJU73_05815; dihydrolipoyl dehydrogenase: lpdA, PJU73_04865; 2-oxoglutarate dehydrogenase E2 component (dihydrolipoamide succinyltransferase): odhB (PJU73_05810).
* 4-Aminobutanoate <=> Succinate semialdehyde. 4-Aminobutanoate + 2-Oxoglutarate <=> Succinate semialdehyde + L-Glutamate (R01648, EC 2.6.1.19). Catalysed by 4-aminobutyrate aminotransferase: gabT (PJU73_04840); 4-aminobutyrate aminotransferase / (S)-3-amino-2-methylpropionate transaminase / 5-aminovalerate transaminase: gabT.
* L-Glutamate <=> L-Glutamyl-tRNA(Glu). tRNA(Glu) + L-Glutamate + ATP <=> L-Glutamyl-tRNA(Glu) + Diphosphate + AMP (R05578, EC 6.1.1.17). Catalysed by glutamyl-tRNA synthetase: gltX (PJU73_08240).
* L-Glutamyl-tRNA(Glu) <=> (S)-4-Amino-5-oxopentanoate. L-Glutamyl-tRNA(Glu) + NADPH + H+ <=> (S)-4-Amino-5-oxopentanoate + tRNA(Glu) + NADP+ (R04109, EC 1.2.1.70). Catalysed by glutamyl-tRNA reductase: hemA (PJU73_01065).
* (S)-4-Amino-5-oxopentanoate <=> 5-Aminolevulinate. 5-Aminolevulinate <=> (S)-4-Amino-5-oxopentanoate (R02272, EC 5.4.3.8). Catalysed by glutamate-1-semialdehyde 2,1-aminomutase: hemL (PJU73_06210).
* 5-Aminolevulinate <=> Porphobilinogen. 2 5-Aminolevulinate <=> Porphobilinogen + 2 H2O (R00036, EC 4.2.1.24). Catalysed by porphobilinogen synthase: hemB (PJU73_03375).
* Porphobilinogen <=> Hydroxymethylbilane. 4 Porphobilinogen + H2O <=> Hydroxymethylbilane + 4 Ammonia (R00084, EC 2.5.1.61). Catalysed by hydroxymethylbilane synthase: hemC (PJU73_05455).
* Uroporphyrinogen III <=> Precorrin 2. 2 S-Adenosyl-L-methionine + Uroporphyrinogen III <=> 2 S-Adenosyl-L-homocysteine + Precorrin 2 (R03194, EC 2.1.1.107). Catalysed by uroporphyrin-III C-methyltransferase / precorrin-2 dehydrogenase / sirohydrochlorin ferrochelatase: cysG (PJU73_03555); uroporphyrin-III C-methyltransferase: PJU73_03670.
* Precorrin 2 <=> Sirohydrochlorin. Precorrin 2 + NAD+ <=> Sirohydrochlorin + NADH + H+ (R03947, EC 1.3.1.76). Catalysed by uroporphyrin-III C-methyltransferase / precorrin-2 dehydrogenase / sirohydrochlorin ferrochelatase: cysG.
* D-Ribose 5-phosphate <=> 5-Phospho-alpha-D-ribose 1-diphosphate. ATP + D-Ribose 5-phosphate <=> AMP + 5-Phospho-alpha-D-ribose 1-diphosphate (R01049, EC 2.7.6.1). Catalysed by ribose-phosphate pyrophosphokinase: PJU73_03165.
* L-Serine <=> O-Acetyl-L-serine. L-Serine + Acetyl-CoA <=> O-Acetyl-L-serine + CoA (R00586, EC 2.3.1.30). Catalysed by serine O-acetyltransferase: cysE (PJU73_00580).
* Hydrogen sulfide + O-Acetyl-L-serine <=> Acetate + L-Cysteine. O-Acetyl-L-serine + Hydrogen sulfide <=> L-Cysteine + Acetate (R00897, EC 2.5.1.47). Catalysed by cysteine synthase: cysK (PJU73_05010).
* L-Serine <=> 5,10-Methylenetetrahydromethanopterin. L-Serine + 5,6,7,8-Tetrahydromethanopterin <=> 5,10-Methylenetetrahydromethanopterin + Glycine + H2O (R09099, EC 2.1.2.1). Catalysed by glycine hydroxymethyltransferase: PJU73_03455.
* 2-Phospho-D-glycerate <=> 3-Phospho-D-glycerate (R01518, EC 5.4.2.11). Catalysed by 2,3-bisphosphoglycerate-dependent phosphoglycerate mutase: PJU73_00490.
* alpha-D-Glucose 6-phosphate <=> beta-D-Fructose 6-phosphate (R02740, EC 5.3.1.9). Catalysed by glucose-6-phosphate isomerase: pgi.
* 3-Fumarylpyruvate <=> Fumarate + Pyruvate. 3-Fumarylpyruvate + H2O <=> Fumarate + Pyruvate (R01085, EC 3.7.1.20). Catalysed by fumarylpyruvate hydrolase: PJU73_03220.
* 4-Hydroxybenzoate <=> Phenol. 4-Hydroxybenzoate <=> Phenol + CO2 (R01238, EC 4.1.1.61). Catalysed by flavin prenyltransferase: PJU73_09065.
* Formate <=> CO2. Formate + NAD+ <=> H+ + CO2 + NADH (R00519, EC 1.17.1.9). Catalysed by formate dehydrogenase major subunit: fdnG (PJU73_00810); formate dehydrogenase iron-sulfur subunit: fdxH (PJU73_00815); formate dehydrogenase subunit gamma: PJU73_00820.
* S-Formylglutathione <=> Formate. S-Formylglutathione + H2O <=> Formate + Glutathione (R00527, EC 3.1.2.12). Catalysed by S-formylglutathione hydrolase: PJU73_04420.
* D-Gluconic acid <=> 6-Phospho-D-gluconate. ATP + D-Gluconic acid <=> ADP + 6-Phospho-D-gluconate (R01737, EC 2.7.1.12). Catalysed by gluconokinase: PJU73_00465.
* L-Aspartate 4-semialdehyde <=> (2S,4S)-4-Hydroxy-2,3,4,5-tetrahydrodipicolinate. L-Aspartate 4-semialdehyde + Pyruvate <=> (2S,4S)-4-Hydroxy-2,3,4,5-tetrahydrodipicolinate + H2O (R10147, EC 4.3.3.7). Catalysed by 4-hydroxy-tetrahydrodipicolinate synthase: dapA (PJU73_00915), dapA (PJU73_03210).
* Ammonia <=> L-Glutamine. ATP + L-Glutamate + Ammonia <=> ADP + Orthophosphate + L-Glutamine (R00253, EC 6.3.1.2). Catalysed by glutamine synthetase: glnA (PJU73_00945).
* O-Succinyl-L-homoserine + Hydrogen sulfide <=> L-Homocysteine + Succinate (R01288, EC 2.5.1.48, 2.5.1.-). Catalysed by cystathionine gamma-synthase: PJU73_02385; O-succinylhomoserine sulfhydrylase: metZ (PJU73_02815).
* D-Glucose 1-phosphate <=> UDP-glucose. UTP + D-Glucose 1-phosphate <=> Diphosphate + UDP-glucose (R00289, EC 2.7.7.9). Catalysed by UTP--glucose-1-phosphate uridylyltransferase: galU (PJU73_09320).
* O-Phospho-L-serine <=> L-Serine. O-Phospho-L-serine + H2O <=> L-Serine + Orthophosphate (R00582, EC 3.1.3.3). Catalysed by phosphoserine phosphatase: serB (PJU73_01160).
* (R)-Lactate <=> Pyruvate. (R)-Lactate + NAD+ <=> Pyruvate + NADH + H+ (R00704, EC 1.1.1.28). Catalysed by D-lactate dehydrogenase (quinone): dld (PJU73_03490).
* D-Fructose 1-phosphate <=> Glycerone phosphate. D-Fructose 1-phosphate <=> Glycerone phosphate + D-Glyceraldehyde (R02568, EC 4.1.2.13). Catalysed by fructose-bisphosphate aldolase, class II: fba.
* alpha-D-Glucose <=> beta-D-Glucose (R01602, EC 5.1.3.3). Catalysed by aldose 1-epimerase: PJU73_03540.
* beta-D-Glucose <=> beta-D-Glucose 6-phosphate. ATP + beta-D-Glucose <=> ADP + beta-D-Glucose 6-phosphate (R01600, EC 2.7.1.2). Catalysed by glucokinase: PJU73_05090.
* alpha-D-Glucose <=> alpha-D-Glucose 6-phosphate. ATP + alpha-D-Glucose <=> ADP + alpha-D-Glucose 6-phosphate (R01786, EC 2.7.1.2). Catalysed by glucokinase: PJU73_05090.
* D-Glucose 1-phosphate <=> alpha-D-Glucose 6-phosphate (R00959, EC 5.4.2.2). Catalysed by phosphomannomutase / phosphoglucomutase: PJU73_03550.
* Pyridoxamine <=> Pyridoxal. Pyridoxamine + H2O + Oxygen <=> Pyridoxal + Ammonia + Hydrogen peroxide (R01710, EC 1.4.3.5). Catalysed by pyridoxamine 5'-phosphate oxidase: pdxH (PJU73_03530).
* Pyridoxine <=> Pyridoxal. Pyridoxine + Oxygen <=> Pyridoxal + Hydrogen peroxide (R01711, EC 1.4.3.5). Catalysed by pyridoxamine 5'-phosphate oxidase: pdxH.
* L-Homoserine <=> O-Phospho-L-homoserine. ATP + L-Homoserine <=> ADP + O-Phospho-L-homoserine (R01771, EC 2.7.1.39). Catalysed by homoserine kinase type II: thrB (PJU73_05575).
* O-Phospho-L-homoserine <=> L-Threonine. O-Phospho-L-homoserine + H2O <=> L-Threonine + Orthophosphate (R01466, EC 4.2.3.1). Catalysed by threonine synthase: thrC (PJU73_01870).
* L-Homoserine <=> L-Aspartate 4-semialdehyde. L-Homoserine + NAD+ <=> L-Aspartate 4-semialdehyde + NADH + H+ (R01773, EC 1.1.1.3). Catalysed by homoserine dehydrogenase: PJU73_04125.
* L-Homoserine <=> L-Aspartate 4-semialdehyde. L-Homoserine + NADP+ <=> L-Aspartate 4-semialdehyde + NADPH + H+ (R01775, EC 1.1.1.3). Catalysed by homoserine dehydrogenase: PJU73_04125.
* L-Homoserine <=> O-Succinyl-L-homoserine. Succinyl-CoA + L-Homoserine <=> CoA + O-Succinyl-L-homoserine (R01777, EC 2.3.1.46). Catalysed by homoserine O-acetyltransferase/O-succinyltransferase: PJU73_04390.
* 2-Dehydro-3-deoxy-L-rhamnonate <=> (S)-Lactaldehyde. 2-Dehydro-3-deoxy-L-rhamnonate <=> (S)-Lactaldehyde + Pyruvate (R02261, EC 4.1.2.53). Catalysed by 2-dehydro-3-deoxy-L-rhamnonate aldolase: PJU73_03340.
* 4-Hydroxyphenylacetate <=> 3,4-Dihydroxyphenylacetate. 4-Hydroxyphenylacetate + Oxygen + NADH + H+ <=> 3,4-Dihydroxyphenylacetate + NAD+ + H2O (R02698, EC 1.14.14.9). Catalysed by flavin reductase (NADH): hpaC (PJU73_06770).
* N-Succinyl-LL-2,6-diaminoheptanedioate <=> LL-2,6-Diaminoheptanedioate. N-Succinyl-LL-2,6-diaminoheptanedioate + H2O <=> Succinate + LL-2,6-Diaminoheptanedioate (R02734, EC 3.5.1.18). Catalysed by succinyl-diaminopimelate desuccinylase: dapE (PJU73_00885).
* LL-2,6-Diaminoheptanedioate <=> meso-2,6-Diaminoheptanedioate (R02735, EC 5.1.1.7). Catalysed by diaminopimelate epimerase: dapF (PJU73_05020).
* meso-2,6-Diaminoheptanedioate <=> L-Lysine. meso-2,6-Diaminoheptanedioate <=> L-Lysine + CO2 (R00451, EC 4.1.1.20). Catalysed by diaminopimelate decarboxylase: lysA (PJU73_00030).
* O-Phospho-L-serine <=> 3-Phosphonooxypyruvate. O-Phospho-L-serine + 2-Oxoglutarate <=> 3-Phosphonooxypyruvate + L-Glutamate (R04173, EC 2.6.1.52). Catalysed by phosphoserine aminotransferase: serC (PJU73_06010).
* 2,3,4,5-Tetrahydrodipicolinate <=> (2S,4S)-4-Hydroxy-2,3,4,5-tetrahydrodipicolinate. 2,3,4,5-Tetrahydrodipicolinate + NAD+ + H2O <=> (2S,4S)-4-Hydroxy-2,3,4,5-tetrahydrodipicolinate + NADH + H+ (R04198, EC 1.17.1.8). Catalysed by 4-hydroxy-tetrahydrodipicolinate reductase: dapB (PJU73_09175).
* 2,3,4,5-Tetrahydrodipicolinate <=> (2S,4S)-4-Hydroxy-2,3,4,5-tetrahydrodipicolinate. 2,3,4,5-Tetrahydrodipicolinate + NADP+ + H2O <=> (2S,4S)-4-Hydroxy-2,3,4,5-tetrahydrodipicolinate + NADPH + H+ (R04199, EC 1.17.1.8). Catalysed by 4-hydroxy-tetrahydrodipicolinate reductase: dapB.
* 2,3,4,5-Tetrahydrodipicolinate <=> N-Succinyl-2-L-amino-6-oxoheptanedioate. Succinyl-CoA + 2,3,4,5-Tetrahydrodipicolinate + H2O <=> CoA + N-Succinyl-2-L-amino-6-oxoheptanedioate (R04365, EC 2.3.1.117). Catalysed by 2,3,4,5-tetrahydropyridine-2,6-dicarboxylate N-succinyltransferase: dapD (PJU73_07135).
* N-Succinyl-LL-2,6-diaminoheptanedioate <=> N-Succinyl-2-L-amino-6-oxoheptanedioate. N-Succinyl-LL-2,6-diaminoheptanedioate + 2-Oxoglutarate <=> N-Succinyl-2-L-amino-6-oxoheptanedioate + L-Glutamate (R04475, EC 2.6.1.17). Catalysed by N-succinyldiaminopimelate aminotransferase: dapC (PJU73_04515).

## Other genes on the map
* fdx (PJU73_03825): ISC system 2Fe-2S type ferredoxin [K04755]

## Modules complete in this genome
* Pentose phosphate pathway (Pentose phosphate cycle) (M00004)
* Pentose phosphate pathway, oxidative phase, glucose-6P => ribulose-5P (M00006)
* Pentose phosphate pathway, non-oxidative phase, fructose-6P => ribose-5P (M00007)
* Entner-Doudoroff pathway, glucose-6P => glyceraldehyde-3P + pyruvate (M00008)
* CAM (Crassulacean acid metabolism), dark (M00168)
* Methylcitrate cycle (M00982)
